. (ModelSEED/MicrobiomeNotebooks): Butanoate metabolism
Organism: Butyricimonas virosa DSM 23226
7 reactions and 11 genes.
The model file names no subsystems; reactions are grouped by the subsystem or pathway that their identifiers have in BiGG, VMH, KEGG or MetaCyc, so a group may be only a fragment of its pathway.

1. Butanoyl-CoA:acetate CoA-transferase (rxn00875_c0), EC 2.8.3.8
   Acetate + Butyryl-CoA → Acetyl-CoA + Butyrate  (cytosol)
   Genes: DKBBKL_03215 or DKBBKL_03265

2. rxn02527 (rxn02527_c0), EC 1.1.1.-
   NADH + H+ + Butanal → NAD + n-Butanol  (cytosol)
   Genes: DKBBKL_16325

3. 4-Hydroxybutanoate:NAD+ oxidoreductase (rxn01201_c0), EC 1.1.1.61, 1.2.1.16
   NAD + 4-Hydroxybutanoate ⇌ NADH + H+ + 4-Oxobutanoate  (cytosol)
   Genes: DKBBKL_04210

4. Acetoacetate:CoA ligase (AMP-forming) (rxn00988_c0), EC 6.2.1.16
   ATP + CoA + Acetoacetate → PPi + AMP + H+ + Acetoacetyl-CoA  (cytosol)
   Genes: DKBBKL_09215 or DKBBKL_13115 or DKBBKL_13125 or DKBBKL_19850

5. Vinylacetyl-CoA delta3-delta2-isomerase (rxn02171_c0), EC 5.3.3.3
   3-Butenoyl-CoA ⇌ Crotonyl-CoA  (cytosol)
   Genes: DKBBKL_04195

6. butanoyl-CoA:phosphate butanoyltransferase (rxn00871_c0), EC 2.3.1.19
   Phosphate + Butyryl-CoA → CoA + Butanoylphosphate  (cytosol)
   Genes: DKBBKL_17255

7. ATP:butanoate 1-phosphotransferase (rxn01236_c0), EC 2.7.2.7
   ADP + Butanoylphosphate → ATP + Butyrate  (cytosol)
   Genes: DKBBKL_16690